Nitrogen metabolism in Brevundimonas subvibrioides ATCC 15264
Subsystem of EMBL GEMs Brevundimonas subvibrioides ATCC 15264, a genome-scale metabolic model of Brevundimonas subvibrioides ATCC 15264. It holds 6 reactions and 4 genes.
The model file names no subsystems; reactions are grouped by the subsystem or pathway that their identifiers have in BiGG, VMH, KEGG or MetaCyc, so a group may be only a fragment of its pathway.

- 2-Oxoglutarate + L-Glutamine + 2 H+ + 2 Reduced ferredoxin -> 2 L-Glutamate + 2 Oxidized ferredoxin in the cytosol. L-glutamate ferredoxin oxidoreductase (EC 1.4.7.1), encoded by WP_013270507.1.
- CO2 + 5,10-Methylenetetrahydrofolate + NADH + Ammonium -> Glycine + NAD+ + 5,6,7,8-Tetrahydrofolate in the cytosol. GLYCL 2 (EC 2.1.2.10), encoded by WP_013269538.1 or WP_013270126.1.
- CO2 + H2O <-> Carbonic acid in the cytosol. Carboxylic acid dissociation, encoded by WP_013268502.1.
- Ubiquinol-8 [cytosol] + Nitrate [periplasm] -> Ubiquinone-8 [cytosol] + H2O [periplasm] + Nitrite [periplasm]. Nitrate reductase (Ubiquinol-8), no gene assigned.
- 3 Ubiquinol-8 [cytosol] + 2 H+ [periplasm] + Nitrite [periplasm] -> 3 Ubiquinone-8 [cytosol] + 2 H2O [periplasm] + Ammonium [periplasm]. Nitrite Reductase (Ubiquinole-8, periplasm), no gene assigned.
- 3 Menaquinol 8 [cytosol] + 2 H+ [periplasm] + Nitrite [periplasm] -> 3 Menaquinone 8 [cytosol] + 2 H2O [periplasm] + Ammonium [periplasm]. Nitrite Reductase (Menaquinole-8, periplasm), no gene assigned.

Genes: WP_013270507.1, WP_013269538.1, WP_013270126.1, WP_013268502.1